Pseudomonas_aeruginosa_PA7_SEED_model (liaochen1988/Source_code_for_Pseudomonas_Metabolomics_Paper): Glycine, serine and threonine metabolism
Organism: Pseudomonas paraeruginosa PA7
32 reactions and 58 genes.
The model file names no subsystems; reactions are grouped by the subsystem or pathway that their identifiers have in BiGG, VMH, KEGG or MetaCyc, so a group may be only a fragment of its pathway.

1. ATP:L-aspartate 4-phosphotransferase (rxn00337_c0), EC 2.7.2.4
   ATP + L-Aspartate ⇌ ADP + 4-Phospho-L-aspartate  (cytosol_0)
   Genes: fig|287.6657.peg.4549

2. L-Aspartate-4-semialdehyde:NADP+ oxidoreductase (phosphorylating) (rxn01643_c0), EC 1.2.1.11
   NADPH + H+ + 4-Phospho-L-aspartate → NADP + Phosphate + L-Aspartate4-semialdehyde  (cytosol_0)
   Genes: fig|287.6657.peg.1981 or fig|287.6657.peg.1981

3. L-Homoserine:NAD+ oxidoreductase (rxn01301_c0), EC 1.1.1.3
   NAD + L-Homoserine ⇌ NADH + H+ + L-Aspartate4-semialdehyde  (cytosol_0)
   Genes: fig|287.6657.peg.1362 or fig|287.6657.peg.1362

4. L-Homoserine:NADP+ oxidoreductase (rxn01302_c0), EC 1.1.1.3
   NADP + L-Homoserine ⇌ NADPH + H+ + L-Aspartate4-semialdehyde  (cytosol_0)
   Genes: fig|287.6657.peg.1362 or fig|287.6657.peg.1362

5. ATP:(R)-glycerate 3-phosphotransferase (rxn01102_c0), EC 2.7.1.31
   ATP + Glycerate ⇌ ADP + H+ + 3-Phosphoglycerate  (cytosol_0)
   Genes: fig|287.6657.peg.3780 or fig|287.6657.peg.4272 or fig|287.6657.peg.6207

6. 3-Phospho-D-glycerate:NAD+ 2-oxidoreductase (rxn01101_c0), EC 1.1.1.95
   NAD + 3-Phosphoglycerate ⇌ NADH + H+ + 3-Phosphonooxypyruvate  (cytosol_0)
   Genes: fig|287.6657.peg.4040 or fig|287.6657.peg.412

7. 3-Phosphoserine:2-oxoglutarate aminotransferase (rxn02914_c0), EC 2.6.1.52
   2-Oxoglutarate + phosphoserine ⇌ L-Glutamate + 3-Phosphonooxypyruvate  (cytosol_0)
   Genes: fig|287.6657.peg.1927

8. D-Glycerate:NADP+ 2-oxidoreductase (rxn01013_c0), EC 1.1.1.79, 1.1.1.81
   NADP + Glycerate ⇌ NADPH + H+ + Hydroxypyruvate  (cytosol_0)
   Genes: fig|287.6657.peg.1189 or fig|287.6657.peg.1189

9. D Glycerate NAD 2 oxidoreductase (rxn01011_c0), EC 1.1.1.26, 1.1.1.29, 1.1.1.81
   NAD + Glycerate ⇌ NADH + H+ + Hydroxypyruvate  (cytosol_0)
   Genes: fig|287.6657.peg.1189 or fig|287.6657.peg.1189 or fig|287.6657.peg.5195 or fig|287.6657.peg.1189

10. ATP:L-homoserine O-phosphotransferase (rxn01300_c0), EC 2.7.1.39
   ATP + L-Homoserine ⇌ ADP + H+ + O-Phospho-L-homoserine  (cytosol_0)
   Genes: fig|287.6657.peg.3497 or fig|287.6657.peg.6185

11. O phospho L homoserine phosphate lyase adding waterL threonine forming (rxn01069_c0), EC 4.2.3.1, 4.2.99.2
   H2O + O-Phospho-L-homoserine → Phosphate + L-Threonine  (cytosol_0)
   Genes: fig|287.6657.peg.1363

12. L threonine ammonia lyase 2 oxobutanoate forming (rxn00737_c0), EC 4.3.1.19
   L-Threonine → NH3 + 2-Oxobutyrate  (cytosol_0)
   Genes: fig|287.6657.peg.4009 or fig|287.6657.peg.425

13. L threonine acetaldehyde lyase glycine forming (rxn00541_c0), EC 4.1.2.5
   L-Threonine ⇌ Glycine + Acetaldehyde  (cytosol_0)
   Genes: fig|287.6657.peg.4551 or fig|287.6657.peg.6093

14. 5,10-Methylenetetrahydrofolate:glycine hydroxymethyltransferase (rxn00692_c0), EC 2.1.2.1
   H2O + Glycine + 5-10-Methylenetetrahydrofolate ⇌ L-Serine + Tetrahydrofolate  (cytosol_0)
   Genes: (fig|287.6657.peg.5167 or fig|287.6657.peg.6095 or fig|287.6657.peg.2761) or fig|287.6657.peg.1564

15. L-serine ammonia-lyase (rxn00165_c0), EC 4.2.1.13, 4.3.1.17, 4.3.1.19
   L-Serine → NH3 + Pyruvate  (cytosol_0)
   Genes: (fig|287.6657.peg.6059 or fig|287.6657.peg.2762) and (fig|287.6657.peg.6059 or fig|287.6657.peg.2762)

16. L serine hydro lyase adding hydrogen sulfide L cysteine forming (rxn05909_c0), EC 4.2.1.22
   L-Serine + H+ + H2S ⇌ H2O + L-Cysteine  (cytosol_0)
   Genes: fig|287.6657.peg.502

17. L serine hydro lyase adding 1 C indol 3 ylglycerol 3 phosphate L tryptophan and glyceraldehyde 3 phosphate forming (rxn01964_c0), EC 4.2.1.20
   L-Serine + Indoleglycerol phosphate → H2O + L-Tryptophan + Glyceraldehyde3-phosphate  (cytosol_0)
   Genes: (fig|287.6657.peg.38 and fig|287.6657.peg.37) or fig|287.6657.peg.5889

18. S aminomethyldihydrolipoylprotein 6S tetrahydrofolate aminomethyltransferase ammonia forming (rxn06600_c0), EC 2.1.2.10
   Tetrahydrofolate + S-Aminomethyldihydrolipoylprotein → NH3 + 5-10-Methylenetetrahydrofolate + Dihydrolipolprotein  (cytosol_0)
   Genes: ((fig|287.6657.peg.5862 or fig|287.6657.peg.2763) and (fig|287.6657.peg.5861 or fig|287.6657.peg.2758)) or fig|287.6657.peg.4508

19. dihydrolipoylprotein:NAD+ oxidoreductase (rxn06493_c0), EC 1.8.1.4
   NAD + Dihydrolipolprotein ⇌ NADH + H+ + Lipoylprotein  (cytosol_0)
   Genes: fig|287.6657.peg.5464 or ((fig|287.6657.peg.2758 or fig|287.6657.peg.5861) and (fig|287.6657.peg.2759 or fig|287.6657.peg.5860 or fig|287.6657.peg.2760)) or ((fig|287.6657.peg.5861 or fig|287.6657.peg.2758) and unknown genes

20. glycine lipoylprotein oxidoreductase decarboxylating and acceptor aminomethylating (rxn06377_c0), EC 1.4.4.2
   Glycine + H+ + Lipoylprotein → CO2 + S-Aminomethyldihydrolipoylprotein  (cytosol_0)
   Genes: fig|287.6657.peg.5860 or fig|287.6657.peg.2760 or fig|287.6657.peg.2759

21. glycine oxygen oxidoreductase deaminating (rxn00269_c0), EC 1.4.3.19, 1.4.3.2, 1.4.3.3
   H2O + O2 + Glycine → NH3 + H2O2 + Glyoxalate  (cytosol_0)
   Genes: fig|287.6657.peg.5113

22. L-Arginine:glycine amidinotransferase (rxn00404_c0), EC 2.1.4.1
   Glycine + L-Arginine ⇌ Ornithine + Glycocyamine  (cytosol_0)
   Genes: fig|287.6657.peg.2318

23. Succinyl-CoA:glycine C-succinyl-transferase(decarboxylating) (rxn00599_c0), EC 2.3.1.37
   Succinyl-CoA + H+ + Glycine → CoA + CO2 + 5-Aminolevulinate  (cytosol_0)
   Genes: unknown gene

24. O phospho L serine phosphohydrolase (rxn00420_c0), EC 3.1.3.3
   H2O + phosphoserine → Phosphate + L-Serine  (cytosol_0)
   Genes: fig|287.6657.peg.6239 or fig|287.6657.peg.5967 or fig|287.6657.peg.5599 or fig|287.6657.peg.1835 or fig|287.6657.peg.3497 or fig|287.6657.peg.430 or fig|287.6657.peg.4179

25. rxn12191 (rxn12191_c0), EC 1.1.1.-, 1.1.1.1
   NADP + Choline ⇌ NADPH + H+ + Betaine aldehyde  (cytosol_0)
   Genes: fig|287.6657.peg.2918 or fig|287.6657.peg.3254 or fig|287.6657.peg.5833 or fig|287.6657.peg.6107 or fig|287.6657.peg.3855 or fig|287.6657.peg.3141

26. p-cumic alcohol:NAD+ oxidoreductase (rxn01867_c0), EC 1.2.1.8
   H2O + NAD + Betaine aldehyde → NADH + 2 H+ + BET  (cytosol_0)
   Genes: fig|287.6657.peg.6052

27. p-Cumic alcohol:NADP+ oxidoreductase (rxn01868_c0), EC 1.2.1.8
   H2O + NADP + Betaine aldehyde → NADPH + 2 H+ + BET  (cytosol_0)
   Genes: fig|287.6657.peg.6052

28. choline dehydrogenase (rxn10770_c0), EC 1.1.1.1
   NAD + Choline ⇌ NADH + H+ + Betaine aldehyde  (cytosol_0)
   Genes: fig|287.6657.peg.6051 or (fig|287.6657.peg.2918 or fig|287.6657.peg.3254 or fig|287.6657.peg.3855 or fig|287.6657.peg.6107 or fig|287.6657.peg.5833 or fig|287.6657.peg.3141)

29. L cystathionine cysteine lyase deaminating 2 oxobutanoate forming (rxn00742_c0), EC 4.4.1.1
   H2O + Cystathionine → NH3 + L-Cysteine + 2-Oxobutyrate  (cytosol_0)
   Genes: fig|287.6657.peg.503

30. D-serine ammonia-lyase (rxn00166_c0), EC 4.3.1.18
   D-Serine → NH3 + Pyruvate  (cytosol_0)
   Genes: fig|287.6657.peg.1743

31. Creatine amidinohydrolase (rxn01142_c0), EC 3.5.3.3
   H2O + Creatine ⇌ Urea + Sarcosine  (cytosol_0)
   Genes: fig|287.6657.peg.3865

32. Sarcosine:oxygen oxidoreductase (demethylating) (rxn00433_c0), EC 1.5.3.1
   H2O + O2 + Sarcosine → H2O2 + Glycine + Formaldehyde  (cytosol_0)
   Genes: fig|287.6657.peg.6096 and fig|287.6657.peg.6098

Genes: fig|287.6657.peg.6052, fig|287.6657.peg.6059, fig|287.6657.peg.2762, fig|287.6657.peg.5464, fig|287.6657.peg.2758, fig|287.6657.peg.5861, fig|287.6657.peg.2759, fig|287.6657.peg.5860, fig|287.6657.peg.2760, fig|287.6657.peg.4549, fig|287.6657.peg.3780, fig|287.6657.peg.4272, fig|287.6657.peg.6207, fig|287.6657.peg.5167, fig|287.6657.peg.6095, fig|287.6657.peg.2761, fig|287.6657.peg.1564, fig|287.6657.peg.5113, fig|287.6657.peg.6096, fig|287.6657.peg.6098, fig|287.6657.peg.1362, fig|287.6657.peg.1981, fig|287.6657.peg.4009, fig|287.6657.peg.425, fig|287.6657.peg.1189, fig|287.6657.peg.3497, fig|287.6657.peg.6185, fig|287.6657.peg.2318, fig|287.6657.peg.6239, fig|287.6657.peg.5967, fig|287.6657.peg.5599, fig|287.6657.peg.1835, fig|287.6657.peg.430, fig|287.6657.peg.4179, fig|287.6657.peg.2918, fig|287.6657.peg.3254, fig|287.6657.peg.5833, fig|287.6657.peg.6107, fig|287.6657.peg.3855, fig|287.6657.peg.3141, fig|287.6657.peg.1363, fig|287.6657.peg.502, fig|287.6657.peg.4040, fig|287.6657.peg.412, fig|287.6657.peg.5862, fig|287.6657.peg.2763, fig|287.6657.peg.4508, fig|287.6657.peg.503, fig|287.6657.peg.1743, fig|287.6657.peg.4551, fig|287.6657.peg.6093, fig|287.6657.peg.3865, fig|287.6657.peg.5195, fig|287.6657.peg.6051, fig|287.6657.peg.38, fig|287.6657.peg.37, fig|287.6657.peg.5889, fig|287.6657.peg.1927